Lactobacillus paracasei subsp. tolerans DSM 20258 (Tjmoutinho/Lactobacillus), a genome-scale metabolic model of Lacticaseibacillus paracasei subsp. tolerans DSM 20258: subsystems with one or two reactions
The model file names no subsystems; reactions are grouped by the subsystem or pathway that their identifiers have in BiGG, VMH, KEGG or MetaCyc, so a group may be only a fragment of its pathway.

Limonene and pinene degradation
- H2O + NAD + trans-2-Methyl-5-isopropylhexa-2,5-dienal <-> NADH + 2 H+ + trans-2-Methyl-5-isopropylhexa-2,5-dienoic acid in the cytosol. trans-2-Methyl-5-isopropylhexa-2,5-dienal dehydrogenase (EC 1.2.1.-), encoded by 1423830_._3_._peg_._2335.
- H2O + NAD + cis-2-Methyl-5-isopropylhexa-2,5-dienal <-> NADH + 2 H+ + cis-2-Methyl-5-isopropylhexa-2,5-dienoic acid in the cytosol. cis-2-Methyl-5-isopropylhexa-2,5-dienal dehydrogenase (EC 1.2.1.-), encoded by 1423830_._3_._peg_._2335.

S-adenosyl-L-methionine cycle I
- S-Ribosylhomocysteine -> Homocysteine + 4-5-dihydroxy-2-3-pentanedione in the cytosol. S-ribosylhomocysteine lyase (EC 4.4.1.21), encoded by 1423830_._3_._peg_._1930.

superpathway of purines degradation in plants
- H2O + H+ + Guanosine <-> NH3 + Xanthosine in the cytosol. Guanosine aminohydrolase (EC 3.5.4.15), encoded by 1423830_._3_._peg_._2517.

glycerol-3-phosphate to cytochrome bo oxidase electron transfer
- Glycerol-3-phosphate + Ubiquinone-8 -> Glycerone-phosphate + Ubiquinol-8 in the cytosol. sn-glycerol 3-phosphate:ubiquinone-8 oxidoreductase (EC 1.1.5.3, 1.1.99.5), encoded by 1423830_._3_._peg_._506.
- Glycerol-3-phosphate + 2-Demethylmenaquinone 8 -> Glycerone-phosphate + 2-Demethylmenaquinol 8 in the cytosol. anaerobic glycerol-3-phosphate dehydrogenase (EC 1.1.5.3, 1.1.99.5), encoded by 1423830_._3_._peg_._506.

(aminomethyl)phosphonate degradation
- H2O + PPi -> 2 Phosphate + H+ in the cytosol. diphosphate phosphohydrolase (EC 3.6.1.1), encoded by 1423830_._3_._peg_._713 or 1423830_._3_._peg_._2613.

Phosphonate and phosphinate metabolism
- CTP + Ciliatine <-> PPi + H+ + CMPciliatine in the cytosol. CTP:ethanolamine-phosphate cytidylyltransferase (EC 2.7.7.14), encoded by 1423830_._3_._peg_._560.

Taurine and hypotaurine metabolism
- ATP + Acetate <-> ADP + Acetylphosphate in the cytosol. ATP:acetate phosphotransferase (EC 2.7.2.1, 2.7.2.15), encoded by 1423830_._3_._peg_._112 or 1423830_._3_._peg_._2110.
- Phosphate + Acetyl-CoA <-> CoA + Acetylphosphate in the cytosol. acetyl-CoA:phosphate acetyltransferase (EC 2.3.1.8), encoded by 1423830_._3_._peg_._1951.

pyruvate fermentation to opines
- H2O + NAD + beta-Alanopine <-> NADH + Pyruvate + H+ + beta-Alanine in the cytosol. N-(D-1-carboxyethyl)-beta-alanine:NAD+ oxidoreductase (beta-alanine-forming) (EC 1.5.1.26), encoded by 1423830_._3_._peg_._1892.

Phenylalanine metabolism
- NAD + CoA + Acetaldehyde <-> NADH + Acetyl-CoA + H+ in the cytosol. acetaldehyde:NAD+ oxidoreductase (CoA-acetylating) (EC 1.2.1.10), encoded by 1423830_._3_._peg_._2313.
- 2-Oxoglutarate + L-Phenylalanine <-> L-Glutamate + Phenylpyruvate in the cytosol. L-Phenylalanine:2-oxoglutarate aminotransferase (EC 2.6.1.1, 2.6.1.5, 2.6.1.57), encoded by (1423830_._3_._peg_._2264 or 1423830_._3_._peg_._325) or (1423830_._3_._peg_._2509 or 1423830_._3_._peg_._2519).

Fatty Acid Degradation
- 2 Acetyl-CoA <-> CoA + Acetoacetyl-CoA in the cytosol. Acetyl-CoA:acetyl-CoA C-acetyltransferase (EC 2.3.1.9), encoded by 1423830_._3_._peg_._1585 or 1423830_._3_._peg_._1585.
- NAD + 1-Alcohol <-> NADH + H+ + RCHO in the cytosol. primary_alcohol:NAD+ oxidoreductase (EC 1.1.1.1, 1.1.1.71), encoded by 1423830_._3_._peg_._2313 or 1423830_._3_._peg_._2482.

Steroid biosynthesis
- S-Adenosyl-L-methionine + Cycloartenol <-> S-Adenosyl-homocysteine + H+ + 24-Methylenecycloartanol in the cytosol. rxn07312 (EC 2.1.1.41), encoded by 1423830_._3_._peg_._1893.
- S-Adenosyl-L-methionine + Zymosterol <-> S-Adenosyl-homocysteine + H+ + Fecosterol in the cytosol. S-Adenosyl-L-methionine:zymosterol C-methyltransferase (EC 2.1.1.41), encoded by 1423830_._3_._peg_._1893.

Sphingolipid metabolism
- H2O + Sphingomyelin <-> H+ + Ceramide + Phosphocholine in the cytosol. Sphingomyelin cholinephosphohydrolase (EC 3.1.4.12), encoded by 1423830_._3_._peg_._2024.

fructan biosynthesis
- 2 Sucrose <-> D-Glucose + 1F-beta-D-Fructosylsucrose in the cytosol. sucrose:sucrose 1'-beta-D-fructosyltransferase (EC 2.4.1.99), encoded by 1423830_._3_._peg_._2653.

glycerol degradation I
- Glycerol [cytosol] <-> Glycerol [extracellular]. glycerol transport in/out via diffusion reversible, encoded by 1423830_._3_._peg_._2285 or 1423830_._3_._peg_._505.

citrate lyase activation
- ATP + Dephospho-CoA <-> Adenine + 2'-(5''-triphosphoribosyl)-3'-dephospho-CoA in the cytosol. ATP:3'-dephospho-CoA 5-triphosphoribosyltransferase (EC 2.4.2.52, 2.7.8.25), encoded by 1423830_._3_._peg_._1781.

Clavulanic acid biosynthesis
- L-Arginine + Glyceraldehyde3-phosphate <-> Phosphate + H+ + L-N2-(2-Carboxyethyl)arginine in the cytosol. rxn03762 (EC 2.5.1.66), encoded by 1423830_._3_._peg_._1704.

Carbon fixation in photosynthetic organisms
- Sedoheptulose 1,7-bisphosphate <-> Glycerone-phosphate + D-Erythrose4-phosphate in the cytosol. Sedoheptulose 1,7-bisphosphate D-glyceraldehyde-3-phosphate-lyase (EC 4.1.2.-, 4.1.2.13), encoded by 1423830_._3_._peg_._2665.
- Phosphate + D-fructose-6-phosphate -> H2O + Acetylphosphate + D-Erythrose4-phosphate in the cytosol. D-fructose-6-phosphate D-erythrose-4-phosphate-lyase (adding phosphate; acetyl-phosphate-forming) (EC 4.1.2.22), encoded by 1423830_._3_._peg_._225.

Synthesis and degradation of ketone bodies
- H2O + Acetyl-CoA + Acetoacetyl-CoA -> CoA + H+ + HMG-CoA in the cytosol. acetyl-CoA:acetoacetyl-CoA C-acetyltransferase (thioester-hydrolysing, carboxymethyl-forming) (EC 2.3.3.10, 4.1.3.5), encoded by 1423830_._3_._peg_._1583.

Arachidonic acid metabolism
- 2 GSH + 15(S)-HPETE <-> H2O + Oxidized glutathione + 15(S)-HETE in the cytosol. Glutathione: 15-HPETE oxidoreductase (EC 1.11.1.9), encoded by 1423830_._3_._peg_._1797.
- 2 GSH + 5(S)-HPETE <-> H2O + Oxidized glutathione + 5-HETE in the cytosol. Glutathione: 5-HPETE oxidoreductase (EC 1.11.1.9), encoded by 1423830_._3_._peg_._1797.

Ether lipid metabolism
- CMP + 2 H+ + Plasmenylethanolamine <-> CDPethanolamine + 1-Alkenyl-2-acylglycerol in the cytosol. rxn07261 (EC 2.7.8.1), encoded by 1423830_._3_._peg_._902.
- CDPethanolamine + 1-Alkyl-2-acylglycerol <-> CMP + 2 H+ + 1-Alkyl-2-acylglycerophosphoethanolamine in the cytosol. CDPethanolamine:1-alkyl-2-acylglycerol ethanolaminephosphotransferase (EC 2.7.8.1), encoded by 1423830_._3_._peg_._902.

Lipoic acid metabolism
- ATP + Lipoate <-> PPi + Lipoyl-AMP in the cytosol. ATP:lipoate adenylyltransferase (EC 2.7.7.63), encoded by 1423830_._3_._peg_._825 or 1423830_._3_._peg_._965.

succinoglycan biosynthesis
- UDP-galactose + Undecaprenylphosphate <-> UMP + alpha-D-Galactosyl-diphosphoundecaprenol in the cytosol. UDP galactose:undecaprenyl-phosphate galactose phosphotransferase (EC 2.7.8.6), encoded by 1423830_._3_._peg_._1109 or 1423830_._3_._peg_._1204 or 1423830_._3_._peg_._2356.

Selenocompound metabolism
- H+ + Selenophosphate + L-Seryl-tRNA(Sec) <-> Phosphate + L-Selenocysteinyl-tRNA(Sec) in the cytosol. selenophosphate:L-seryl-tRNASec selenium transferase (EC 2.9.1.1), encoded by 1423830_._3_._peg_._1624 or 1423830_._3_._peg_._79.

superoxide radicals degradation
- 2 H+ + 2 O2- -> O2 + H2O2 in the cytosol. Superoxide:superoxide oxidoreductase (EC 1.15.1.1), encoded by 1423830_._3_._peg_._2630.

Polycyclic aromatic hydrocarbon degradation
- H2O + NAD + 1-Hydroxy-2-naphthaldehyde <-> NADH + 2 H+ + 1-Hydroxy-2-naphthoate in the cytosol. rxn03921 (EC 1.2.1.-), encoded by 1423830_._3_._peg_._2335.
- H2O + NAD + o-Formylbenzoic acid <-> NADH + 2 H+ + Phthalate in the cytosol. 2-formylbenzoate:NAD+ oxidoreductase (EC 1.2.1.78), encoded by 1423830_._3_._peg_._2335.

Lysine degradation
- 2-Oxo-6-aminocaproate -> H2O + H+ + delta1-Piperideine-2-carboxylate in the cytosol. 6-Amino-2-oxohexanoate cyclation, no gene assigned.
- H2O + NADP + Lysopine <-> NADPH + Pyruvate + L-Lysine + H+ in the cytosol. N2-(D-1-carboxylethyl)-L-lysine:NADP+ oxidoreductase (L-lysine-forming) (EC 1.5.1.16), encoded by 1423830_._3_._peg_._2657.

Flavone and flavonol biosynthesis
- S-Adenosyl-L-methionine + Apigenin <-> S-Adenosyl-homocysteine + H+ + Acacetin in the cytosol. S-Adenosyl-L-methionine:5,7,4'-trihydroxyflavone 4'-O-methyltransferase (EC 2.1.1.75), encoded by 1423830_._3_._peg_._934.

Butanoate metabolism
- ACTN <-> (S)-Acetoin in the cytosol. (R)-Acetoin racemase (EC 5.1.2.4), encoded by 1423830_._3_._peg_._1140.
- NADH + H+ + Butanal <-> NAD + n-Butanol in the cytosol. rxn02527 (EC 1.1.1.-), encoded by 1423830_._3_._peg_._918.

rubber biosynthesis
- Isopentenyldiphosphate + Farnesyldiphosphate -> PPi + H+ + trans,trans,cis-Geranylgeranyl diphosphate in the cytosol. Farnesyl diphosphate:Isopentenyl diphosphate farnesyl cistransferase (EC 2.5.1.-), encoded by 1423830_._3_._peg_._2129.

Nitrogen metabolism
- H2O + NADP + Nitrite <-> NADPH + H+ + Nitrate in the cytosol. nitrite:NADP+ oxidoreductase (EC 1.7.1.2, 1.7.1.3), encoded by 1423830_._3_._peg_._443.

sophoraflavanone G biosynthesis
- DMAPP + Leachianone G <-> PPi + H+ + Sophoraflavanone G in the cytosol. dimethylallyl-diphosphate:leachianone-G 2''-dimethylallyltransferase (EC 2.5.1.71), encoded by 1423830_._3_._peg_._2469.

glycerol degradation V
- Phosphoenolpyruvate + Glycerone <-> Pyruvate + Glycerone-phosphate in the cytosol. Phosphoenolpyruvate:glycerone phosphotransferase (EC 2.7.1.121), encoded by 1423830_._3_._peg_._1452 or 1423830_._3_._peg_._1452 or 1423830_._3_._peg_._1451 or 1423830_._3_._peg_._1450.

heterolactic fermentation
- NAD + 6-Phospho-D-gluconate <-> NADH + CO2 + D-Ribulose5-phosphate in the cytosol. rxn11040 (EC 1.1.1.343, 1.1.1.44), encoded by 1423830_._3_._peg_._1036 or 1423830_._3_._peg_._2443.

ATP biosynthesis
- ADP [cytosol] + Phosphate [cytosol] + 4 H+ [extracellular] <-> H2O [cytosol] + ATP [cytosol] + 3 H+ [cytosol]. F(1)-ATPase (EC 3.6.3.14, 7.1.2.2), encoded by 1423830_._3_._peg_._1772 and 1423830_._3_._peg_._1773 and 1423830_._3_._peg_._1774 and 1423830_._3_._peg_._1775 and 1423830_._3_._peg_._1776.

D-Alanine metabolism
- L-Alanine <-> D-Alanine in the cytosol. alanine racemase (EC 5.1.1.1), encoded by 1423830_._3_._peg_._401 or 1423830_._3_._peg_._1009.
- ATP + 2 D-Alanine -> ADP + Phosphate + H+ + Ala-Ala in the cytosol. D-AlanineD-Alanine ligase (ADP-forming) (EC 6.3.2.4), no gene assigned.

Lipopolysaccharide biosynthesis
- CTP + KDO -> PPi + H+ + CMP-KDO in the cytosol. CTP:3-deoxy-D-manno-octulosonate cytidylyltransferase (EC 2.7.7.38), encoded by 1423830_._3_._peg_._2130.

superpathway of methylglyoxal degradation
- D-Lactate + Ubiquinone-8 -> Pyruvate + Ubiquinol-8 in the cytosol. D-lactate dehydrogenase (EC 1.1.-.-, 1.1.2.4, 1.1.5.-), encoded by 1423830_._3_._peg_._1062 or 1423830_._3_._peg_._1551 or 1423830_._3_._peg_._324.

Carotenoid biosynthesis
- Violaxanthin <-> Neoxanthin in the cytosol. violaxanthin-neoxanthin isomerase (epoxide-opening) (EC 5.3.99.9), encoded by 1423830_._3_._peg_._2086 or 1423830_._3_._peg_._413.
- 9'-cis-Neoxanthin <-> 9-cis-Violaxanthin in the cytosol. violaxanthin-neoxanthin isomerase (epoxide-opening) (EC 5.3.99.9), encoded by 1423830_._3_._peg_._2086 or 1423830_._3_._peg_._413.

Cyanoamino acid metabolism
- (Z)-Phenylacetaldehyde oxime <-> H2O + Benzyl cyanide in the cytosol. (Z)-phenylacetaldehyde-oxime hydro-lyase (EC 4.99.1.7), encoded by 1423830_._3_._peg_._401.

ophiobolin F biosynthesis
- Isopentenyldiphosphate + Geranylgeranyl diphosphate -> PPi + H+ + pendp in the cytosol. geranylgeranyl-diphosphate:isopentenyl-diphosphate transtransferase (EC 2.5.1.81), encoded by 1423830_._3_._peg_._2109.

Metabolism of xenobiotics by cytochrome P450
- NADH + H+ + Chloral hydrate <-> H2O + NAD + Trichloroethanol in the cytosol. Trichloroethanol:NAD+ oxidoreductase (EC 1.1.1.1), encoded by 1423830_._3_._peg_._2313 or 1423830_._3_._peg_._2482.

Glycerolipid metabolism
- ATP + Glycerol <-> ADP + H+ + Glycerol-3-phosphate in the cytosol. ATP:glycerol 3-phosphotransferase (EC 2.7.1.30), encoded by 1423830_._3_._peg_._1639 or 1423830_._3_._peg_._1640 or 1423830_._3_._peg_._507.
- NAD + Glycerol <-> NADH + H+ + D-Glyceraldehyde in the cytosol. Glycerol:NAD+ oxidoreductase (EC 1.1.1.-, 1.1.1.1, 1.1.1.21), encoded by 1423830_._3_._peg_._2313 or 1423830_._3_._peg_._2482.

Ascorbate and aldarate metabolism
- Phosphate + H+ + GDP-L-galactose <-> GDP + L-Galactose 1-phosphate in the cytosol. rxn07493 (EC 2.7.7.-, 2.7.7.69), encoded by 1423830_._3_._peg_._1896.

Glycosphingolipid biosynthesis - ganglio series
- CMP-N-acetylneuraminate + GM3 <-> CMP + H+ + GD3 in the cytosol. CMP-N-acetylneuraminate:alpha-N-acetylneuraminyl-2,3-beta-D-galactoside alpha-2,8-N-acetylneuraminyltransferase (EC 2.4.99.8), encoded by 1423830_._3_._peg_._2161.

L-lysine biosynthesis V
- NADPH + H+ + N2-Acetyl-L-aminoadipyl-delta-phosphate -> NADP + Phosphate + N2-Acetyl-L-aminoadipate semialdehyde in the cytosol. rxn04658 (EC 1.2.1.-), encoded by 1423830_._3_._peg_._2335.

superpathway of cytosolic glycolysis (plants), pyruvate dehydrogenase and TCA cycle
- NAD + CoA + 2-Oxoglutarate <-> NADH + CO2 + Succinyl-CoA in the cytosol. 2-Oxoglutarate dehydrogenase complex (EC 1.2.1.M9, 1.2.4.2, 1.8.1.4), encoded by 1423830_._3_._peg_._2663.

Drug metabolism - other enzymes
- PRPP + 5-FU <-> PPi + 5-Fluorouridine monophosphate in the cytosol. 5-fluorouridine monophosphate:diphosphate phospho-alpha-D-ribosyl-transferase (EC 2.4.2.10), encoded by 1423830_._3_._peg_._2600.
- H2O + H+ + 5'-Deoxy-5-fluorocytidine <-> NH3 + Doxifluridine in the cytosol. 5'-deoxy-5-fluorocytidine aminohydrolase (EC 3.5.4.5), encoded by 1423830_._3_._peg_._2164.

C5-Branched dibasic acid metabolism
- CO2 + 2-Oxobutyrate <-> H+ + Methyloxaloacetate in the cytosol. methyloxaloacetate carboxy-lyase (2-oxobutanoate-forming) (EC 4.1.1.3), encoded by 1423830_._3_._peg_._2060.

Tyrosine metabolism
- O2 + 2 p-hydroxyphenylpyruvate <-> 2 CO2 + 2 4-Hydroxyphenylacetate in the cytosol. 4-Hydroxyphenylpyruvate:oxygen oxidoreductase (decarboxylating) (EC 1.2.3.13), encoded by 1423830_._3_._peg_._118 or 1423830_._3_._peg_._119 or 1423830_._3_._peg_._120 or 1423830_._3_._peg_._1580 or 1423830_._3_._peg_._1581.
- NAD + 3,4-Dihydroxyphenylethyleneglycol <-> NADH + H+ + 3,4-Dihydroxymandelaldehyde in the cytosol. 3,4-Dihydroxyphenylethyleneglycol:NAD+ oxidoreductase (EC 1.1.1.1), encoded by 1423830_._3_._peg_._2313 or 1423830_._3_._peg_._2482.

sedoheptulose bisphosphate bypass
- ATP + Sedoheptulose7-phosphate <-> ADP + H+ + Sedoheptulose 1,7-bisphosphate in the cytosol. ATP:Sedoheptulose 7-phosphate 1-phosphotransferase (EC 2.7.1.11), encoded by 1423830_._3_._peg_._198 or 1423830_._3_._peg_._2214.

pentose phosphate pathway (oxidative branch) I
- NADP + D-glucose-6-phosphate <-> NADPH + H+ + 6-phospho-D-glucono-1-5-lactone in the cytosol. D-glucose-6-phosphate:NADP+ 1-oxidoreductase (EC 1.1.1.363, 1.1.1.49), encoded by 1423830_._3_._peg_._2311.

Folate biosynthesis
- ATP + L-Glutamate + Dihydropteroate -> ADP + Phosphate + H+ + Dihydrofolate in the cytosol. 7,8-dihydropteroate:L-glutamate ligase (ADP-forming) (EC 6.3.2.12, 6.3.2.17), encoded by 1423830_._3_._peg_._883 and 1423830_._3_._peg_._883.
- ATP + L-Glutamate + Tetrahydrofolate -> ADP + Phosphate + H+ + THF-L-glutamate in the cytosol. Tetrahydrofolate:L-glutamate gamma-ligase (ADP-forming) (EC 6.3.2.17), encoded by 1423830_._3_._peg_._883 and 1423830_._3_._peg_._883.

2'-deoxymugineic acid phytosiderophore biosynthesis
- 3 S-Adenosyl-L-methionine <-> 4 H+ + 3 5-Methylthioadenosine + Nicotianamine in the cytosol. S-adenosyl-L-methionine:S-adenosyl-L-methionine 3-amino-3-carboxypropyltransferase (EC 2.5.1.43), encoded by 1423830_._3_._peg_._1835.

superpathway of pentose and pentitol degradation
- D-Arabinonate <-> H2O + 2-Dehydro-3-deoxy-D-xylonate in the cytosol. D-Arabinonate hydro-lyase (EC 4.2.1.5), encoded by 1423830_._3_._peg_._1455.

superpathway of chorismate metabolism
- 1-4-Dihydroxy-2-naphthoate + Farnesylfarnesylgeraniol -> CO2 + PPi + 2-Demethylmenaquinol 8 in the cytosol. 1,4-dihydroxy-2-naphthoate octaprenyltransferase (EC 2.5.1.74), no gene assigned.
- S-Adenosyl-L-methionine + 2-Demethylmenaquinol 8 -> S-Adenosyl-homocysteine + H+ + Menaquinol 8 in the cytosol. S-adenosylmethione:2-demthylmenaquinole methyltransferase (menaquinone 8) (EC 2.1.1.163), no gene assigned.

poly(ribitol phosphate) wall teichoic acid biosynthesis I (B. subtilis)
- UDP-N-acetyl-D-mannosamine + Undecaprenyl diphospho N-acetyl-glucosamine -> UDP + N-Acetyl-beta-D-mannosaminyl-1,4-N-acetyl-D- glucosaminyldiphosphoundecaprenol in the cytosol. UDP-N-acetyl-D-mannosamine:N-acetyl-beta-D-glucosaminyldiphosphoundecaprenol beta-1,4-N-acetylmannosaminyltransferase (EC 2.4.1.187), no gene assigned.

glycine betaine biosynthesis IV (from glycine)
- S-Adenosyl-homocysteine + H+ + BET -> S-Adenosyl-L-methionine + Dimethylglycine in the cytosol. S-adenosyl-L-methionine:N,N-dimethylglycine N-methyltransferase (EC 2.1.1.-, 2.1.1.157, 2.1.1.161), no gene assigned.
- S-Adenosyl-homocysteine + H+ + Dimethylglycine -> S-Adenosyl-L-methionine + Sarcosine in the cytosol. S-adenosyl-L-methionine:sarcosine N-methyltransferase (EC 2.1.1.-, 2.1.1.156, 2.1.1.157), no gene assigned.

Benzoate degradation
- H2O + NADP + CO2 + Quinol -> NADPH + O2 + 2 H+ + 4-Hydroxybenzoate in the cytosol. 4-hydroxybenzoate,NADPH:oxygen oxidoreductase (1-hydroxylating, decarboxylating) (EC 1.14.13.64), no gene assigned.

enterobacterial common antigen biosynthesis
- UDP-N-acetylglucosamine + Undecaprenylphosphate -> UMP + Undecaprenyl diphospho N-acetyl-glucosamine in the cytosol. UDP-N-acetyl-D-glucosamine:undecaprenyl-phosphate N-acetyl-D-glucosamine phosphotransferase (EC 2.7.8.33), no gene assigned.